AGORA2 Pseudomonas putida KT2440: Reactions with no subsystem
Organism: Pseudomonas putida KT2440
2 reactions and 1 gene.

- NAD+ + L-proline ⇌ 1-pyrroline-2-carboxylate + 2 H+ + NADH in the cytoplasm. Delta 1-pyrroline-2-carboxylate reductase, reversible, encoded by 160488.4.3818.peg.
- 0.0079397 10-Formyltetrahydrofolate + 0.0079397 2-Demethylmenaquinone 8 + 0.0079397 5-Methyltetrahydrofolate + 0.0079397 acyl carrier protein + 0.0018061 Peptidoglycan polymer (n subunits) + 0.0079397 Adenosylcobalamin + 0.26756 L-alanine + 0.0079397 S-Adenosyl-L-methionine + 0.1934 L-arginine + 0.14833 L-asparagine + 0.14833 L-aspartate + 41.2914 ATP + 0.0079397 calcium(2+) + 0.0079397 Chloride + 0.0085871 cardiolipin (tetraoctadecanoyl, n-C18:0) + 0.0085871 cardiolipin (14-methyl-hexadecanoyl, anteiso-C17) + 0.0085871 cardiolipin (15-methyl-hexadecanoyl, iso-C17) + 0.0079397 CoA + 0.0079397 Co2+ + 0.025039 core oligosaccharide lipid A + 0.026124 CTP + 0.0079397 Cu2+ + 0.056954 L-cysteine + 0.010345 dATP + 0.016525 dCTP + 0.016525 dGTP + DNA replication + 0.02504 dTDP-L-rhamnose + 0.010345 dTTP + 0.0079397 FAD + 0.0079397 Fe2+ + 0.0079397 Fe3+ + 0.261 L-glutamine + 0.261 L-glutamate + 0.40933 Glycine + 0.0079397 Reduced glutathione + 0.042403 GTP + 41.257 H+ + 0.081948 L-histidine + 0.27043 L-isoleucine + 0.0079397 potassium + 0.02504 KDO(2)-lipid IV(A) with laurate + 0.34746 L-leucine + 0.3237 L-lysine + 0.1135 L-methionine + 0.0079397 magnesium + 0.0079397 Mn2+ + 0.0079397 Menaquinone 8 + 0.0079397 NAD+ + 0.0079397 NADP+ + 0.0085871 phosphatidylethanolamine (dioctadecanoyl, n-C18:0) + 0.0085871 Phosphatidylethanolamine (14-methyl-hexadecanoyl, anteiso-C17) + 0.0085871 Phosphatidylethanolamine (15-methyl-hexadecanoyl, iso-C17) + 0.0085871 Phosphatidylglycerol (dioctadecanoyl, n-C18:0) + 0.0085871 Phosphatidylglycerol (14-methyl-hexadecanoyl, anteiso-C17) + 0.0085871 Phosphatidylglycerol (15-methyl-hexadecanoyl, iso-C17) + 0.17619 L-phenylalanine + 0.0079397 Protoheme + 0.16103 L-proline + Protein biosynthesis + 0.0079397 Putrescine + 0.0079397 Pyridoxal 5-phosphate + 0.0079397 Ubiquinone-8 + 0.0079397 Riboflavin + RNA transcription + 0.21675 L-serine + 0.0079397 Siroheme + 0.0079397 sulfate + 0.0079397 Spermidine + 0.0079397 5,6,7,8-Tetrahydrofolate + 0.0079397 Thiamine diphosphate + 0.18684 L-threonine + 0.054496 L-tryptophan + 0.11104 L-tyrosine + 0.0018061 Undecaprenyl diphosphate + 0.028225 UTP + 0.30772 L-valine + 0.0079397 Zinc → 0.0072242 Peptidoglycan polymer (n-1 subunits) + 41.257 ADP + 0.0079397 apoprotein + Produced biomass + 0.0079397 Cobinamide + 0.0079397 5,6-Dimethylbenzimidazole + 45.354 H2O + 41.2491 phosphate + 0.18489 Diphosphate in the cytoplasm. bio1, no gene assigned.